One subsystem of SRR9275493.asm1 (Gibbons-Lab/2021_microbiome_course_data), a genome-scale metabolic model of an organism or community that the file does not name: 7 reactions and 6 genes.
The model file names no subsystems; reactions are grouped by the subsystem or pathway that their identifiers have in BiGG, VMH, KEGG or MetaCyc, so a group may be only a fragment of its pathway.

1. Fatty acid  CoA ligase  hexadecanoate, EC 6.2.1.3
   ATP + CoA + Hexadecanoate (n-C16:0) -> AMP + Palmitoyl-CoA (n-C16:0CoA) + Diphosphate  (cytosol)
   Genes: k141_162_159 or k141_177_112 or k141_260_34 or k141_34_26 or k141_87_14
   Rhea 30751, 30752; KEGG R01280; MetaNetX MNXR99153

2. Fatty acid  CoA ligase  hexadecenoate
   ATP + CoA + Hexadecenoate (n-C16:1) -> AMP + Hexadecenoyl-CoA (n-C16:1CoA) + Diphosphate  (cytosol)
   Genes: k141_162_159 or k141_177_112 or k141_260_34 or k141_34_26 or k141_87_14
   MetaNetX MNXR99156

3. Fatty acid  CoA ligase  octadecanoate, EC 6.2.1.3
   ATP + CoA + Octadecanoate (n-C18:0) -> AMP + Diphosphate + Stearoyl-CoA (n-C18:0CoA)  (cytosol)
   Genes: k141_162_159 or k141_177_112 or k141_260_34 or k141_34_26 or k141_87_14
   Rhea 33615, 33616; MetaNetX MNXR99164

4. Fatty acid  CoA ligase  octadecenoate
   ATP + CoA + Octadecenoate (n-C18:1) -> AMP + Octadecenoyl-CoA (n-C18:1CoA) + Diphosphate  (cytosol)
   Genes: k141_162_159 or k141_177_112 or k141_260_34 or k141_34_26 or k141_86_6 or k141_87_14
   MetaNetX MNXR99168

5. Fatty-acid--CoA ligase
   ATP + CoA + Vaccenic acid -> AMP + Diphosphate + Vaccenyl coenzyme A  (cytosol)
   Genes: k141_162_159 or k141_87_14
   MetaNetX MNXR99170

6. Linoleic acid:CoA ligase (AMP-forming), EC 6.2.1.3
   ATP + CoA + Linoleic acid (all cis C18:2) n-6 -> AMP + Linoleic coenzyme A + Diphosphate  (cytosol)
   Genes: k141_162_159 or k141_177_112 or k141_260_34 or k141_34_26 or k141_87_14
   Rhea 33651, 33652; MetaNetX MNXR99175

7. Fatty-acid--CoA ligase (octanoate), EC 6.2.1.3
   ATP + CoA + Octanoate (n-C8:0) -> AMP + Octanoyl-CoA (n-C8:0CoA) + Diphosphate  (cytosol)
   Genes: k141_162_159 or k141_177_112 or k141_260_34 or k141_34_26 or k141_87_14
   Rhea 33631, 33632; MetaNetX MNXR99205

Genes: k141_162_159, k141_177_112, k141_260_34, k141_34_26, k141_87_14, k141_86_6

Subsystem: Fatty acid activation